Galactose metabolism in Actinomyces dentalis DSM 19115
Subsystem of 1120941.3 (emmamglass/ProbioticsAndWomensHealth), a genome-scale metabolic model of Actinomyces dentalis DSM 19115. It holds 21 reactions and 23 genes.
The model file names no subsystems; reactions are grouped by the subsystem or pathway that their identifiers have in BiGG, VMH, KEGG or MetaCyc, so a group may be only a fragment of its pathway.
The model names genes by KEGG entries, such as acq:AM609_10190. These are probably homologs, not this organism's own genes.

reaction | equation | compartment | EC | gene rule | PMID
rxn38829_c: 4-epimerase | UDP-glucose ⇌ UDP-galactose | cytosol | 5.1.3.2 | acq:AM609_10190 or taz:TREAZ_1406 | -
rxn00701_c: UDPglucose:alpha-D-galactose-1-phosphate uridylyltransferase | D-Galactose 1-phosphate + UDP-glucose ⇌ UDP-galactose + Glucose-1-phosphate | cytosol | 2.7.7.12 | mls:MSLAZ_2276 | -
rxn00358_c: UDP-D-galactopyranose furanomutase | UDP-galactose ⇌ UDP-D-galacto-1,4-furanose | cytosol | 5.4.99.9 | acq:AM609_05180 | -
rxn33560_c: Stachyose Fructohydrolase | Stachyose + H2O ⇌ Manninotriose + D-Fructose | cytosol | 3.2.1.26 | acq:AM609_06580 or actc:CHIBA101_1713 or acq:AM609_07765 | -
rxn33488_c: Sucrose Alpha-Glucohydrolase | Sucrose + H2O ⇌ ALPHA-D-GLUCOSE + D-Fructose | cytosol | 3.2.1.10, 3.2.1.20, 3.2.1.26 | saca:FFV09_16835 or sna:Snas_3307 or acq:AM609_06580 or acq:AM609_07580 or actc:CHIBA101_1713 or acq:AM609_07765 or cya:CYA_2306 or acq:AM609_13575 or acq:AM609_09300 | -
rxn31954_c: Raffinose Fructohydrolase | Melitose + H2O ⇌ Melibiose + D-Fructose | cytosol | 3.2.1.26 | acq:AM609_06580 or actc:CHIBA101_1713 or acq:AM609_07765 | -
rxn15139_c: Melibiose Galactohydrolase | H2O + Melibiose ⇌ alpha-D-Galactose + ALPHA-D-GLUCOSE | cytosol | 3.2.1.22 | acq:AM609_04370 | -
rxn38342_c: R06070 | H2O + Melitose ⇌ Sucrose + alpha-D-Galactose | cytosol | 3.2.1.-, 3.2.1.22 | acq:AM609_04370 | -
rxn38341_c: R03634 | H2O + Stachyose ⇌ Melitose + alpha-D-Galactose | cytosol | 3.2.1.22 | acq:AM609_04370 | -
rxn35560_c: Lactose galactohydrolase | beta-Lactose + H2O ⇌ beta D-Galactose + ALPHA-D-GLUCOSE | cytosol | 3.2.1.108 | lrs:PX52LOC_03356 or ahw:NCTC11636_01168 or tte:TTE0061 or ttj:TTHB032 or acq:AM609_13255 | -
rxn34778_c: Manninotriose Galactohydrolase | H2O + Manninotriose ⇌ Galactose + Melibiose | cytosol | 3.2.1.22 | acq:AM609_04370 | -
rxn34772_c: Galactosylglycerol Galactohydrolase | Galactosylglycerol + H2O ⇌ Glycerol + Galactose | cytosol | 3.2.1.22 | acq:AM609_04370 | -
rxn34777_c: Melibiitol Galactohydrolase | Melibiitol + H2O ⇌ Sorbitol + Galactose | cytosol | 3.2.1.22 | acq:AM609_04370 | -
rxn34769_c: Epimelibiose Galactohydrolase | Epimelibiose + H2O ⇌ D-Mannose + Galactose | cytosol | 3.2.1.22 | acq:AM609_04370 | -
rxn34779_c: 3-O-Alpha-D-Galactosyl-1D-Myo-Inositol Galactohydrolase | Galactinol + H2O ⇌ L-Inositol + Galactose | cytosol | 3.2.1.22 | acq:AM609_04370 | -
rxn34770_c: ATP:D-galactose 1-phosphotransferase | ATP + Galactose ⇌ ADP + H+ + D-Galactose 1-phosphate | cytosol | 2.7.1.6 | acq:AM609_02845 | -
rxn32803_c: CTP:D-Tagatose 6-phosphate 1-phosphotransferase | D-Tagatose 6-phosphate + CTP ⇌ D-Tagatose 1,6-biphosphate + H+ + CDP | cytosol | 2.7.1.11 | acq:AM609_09215 | -
rxn32571_c: ITP:D-Tagatose 6-phosphate 1-phosphotransferase | ITP + D-Tagatose 6-phosphate ⇌ H+ + IDP + D-Tagatose 1,6-biphosphate | cytosol | 2.7.1.11 | acq:AM609_09215 | -
rxn32492_c: UTP:D-Tagatose 6-phosphate 1-phosphotransferase | UTP + D-Tagatose 6-phosphate ⇌ UDP + H+ + D-Tagatose 1,6-biphosphate | cytosol | 2.7.1.11 | acq:AM609_09215 | -
rxn33087_c: ATP:D-tagatose-6-phosphate 1-phosphotransferase | ATP + D-Tagatose 6-phosphate ⇌ ADP + H+ + D-Tagatose 1,6-biphosphate | cytosol | 2.7.1.11, 2.7.1.144, 2.7.1.56 | acq:AM609_09215 or acq:AM609_06665 | -
rxn15459_c: Protein-N(pai)-phosphohistidine:sugar N(pai)-phosphotransferase | beta-Lactose + Protein N-pros-phosphohistidine ⇌ Lactose-6-phosphate + Protein histidine | cytosol | 2.7.1.69 | str:Sterm_3458 | -